1261063.4 (emmamglass/Gardnerella_Pangenome): Terpenoid backbone biosynthesis
Organism: Gardnerella pickettii JCP8017B
8 reactions and 5 genes.
The model file names no subsystems; reactions are grouped by the subsystem or pathway that their identifiers have in BiGG, VMH, KEGG or MetaCyc, so a group may be only a fragment of its pathway.
Gene identifiers with a prefix, such as tfr:BR63_04245, appear to be sequence matches in KEGG and can belong to other species.

- NADH + 1-Hydroxy-2-methyl-2-butenyl 4-diphosphate + H+ => NAD + DMAPP + H2O in the cytosol. (E)-4-hydroxy-3-methylbut-2-en-1-yl diphosphate reductase (EC 1.17.1.2), encoded by tfr:BR63_04245.
- Isopentenyldiphosphate + DMAPP => PPi + H+ + Geranyldiphosphate in the cytosol. (2E,6E)-farnesyl diphosphate synthetase (EC 2.5.1.1), encoded by gvh:HMPREF9231_0947.
- Geranyldiphosphate + Isopentenyldiphosphate => Farnesyldiphosphate + PPi + H+ in the cytosol. (2E,6E)-farnesyl diphosphate synthase (EC 2.5.1.10), encoded by gvh:HMPREF9231_0947.
- Isopentenyldiphosphate + Farnesyldiphosphate => Geranylgeranyl diphosphate + PPi + H+ in the cytosol. Trans,Trans-Farnesyl-Diphosphate:Isopentenyl-Diphosphate Farnesyltranstransferase (EC 2.5.1.29), encoded by gvh:HMPREF9231_0947.
- Isopentenyldiphosphate <=> DMAPP in the cytosol. Isopentenylpyrophosphate Isomerase (EC 5.3.3.2), encoded by gvh:HMPREF9231_0386.
- NADPH + H+ + 1-Hydroxy-2-methyl-2-butenyl 4-diphosphate => NADP + Isopentenyldiphosphate + H2O in the cytosol. (E)-4-hydroxy-3-methylbut-2-en-1-yl diphosphate reductase (EC 1.17.1.2), encoded by tfr:BR63_04245.
- trans,trans,cis-Geranylgeranyl diphosphate + 7 Isopentenyldiphosphate => 7 PPi + 7 H+ + Bactoprenyl diphosphate in the cytosol. Di-Trans,Poly-Cis-Decaprenyl-Diphosphate:Isopentenyl-Diphosphate (EC 2.5.1.31), encoded by gvg:HMPREF0421_20508.
- S-Farnesyl protein + H2O <=> Peptide + Protein C-terminal S-farnesyl-L-cysteine in the cytosol. CAAX protease (EC 3.4.22.-, 3.4.24.84), encoded by stri:C7M71_006460.

Genes: tfr:BR63_04245, stri:C7M71_006460, gvg:HMPREF0421_20508, gvh:HMPREF9231_0947, gvh:HMPREF9231_0386